One subsystem of 28135.5 (emmamglass/Bacterial_Pathogens_GENRE_Database), a genome-scale metabolic model of Segatella oris: 3 reactions and 3 genes.
The model file names no subsystems; reactions are grouped by the subsystem or pathway that their identifiers have in BiGG, VMH, KEGG or MetaCyc, so a group may be only a fragment of its pathway.
The model names genes by KEGG entries, such as poc:NCTC13071_02560. These are probably homologs, not this organism's own genes.

1. Acetate Kinase (Ec:2.7.2.1), EC 2.7.2.15
   ATP + Acetate <=> Acetylphosphate + ADP  (cytosol)
   Genes: poc:NCTC13071_02560

2. Acetyl-Coa:Phosphate Acetyltransferase, EC 2.3.1.8
   Phosphate + Acetyl-CoA <=> CoA + Acetylphosphate  (cytosol)
   Genes: poc:NCTC13071_02559

3. (5-L-Glutamyl)-Peptide:Taurine 5-Glutamyltransferase, EC 2.3.2.2
   Taurine + (5-L-Glutamyl)-peptide <=> 5-Glutamyl-taurine + Peptide  (cytosol)
   Genes: hpaz:K756_11830

Genes: poc:NCTC13071_02560, hpaz:K756_11830, poc:NCTC13071_02559

Subsystem: Taurine and hypotaurine metabolism